Xenobiotic tolerance in an organism or community that the file does not name
Subsystem of SRR9274819.asm1 (Gibbons-Lab/2021_microbiome_course_data), a genome-scale metabolic model of an organism or community that the file does not name. It holds 10 reactions and 1 gene.
The model file names no subsystems; reactions are grouped by the subsystem or pathway that their identifiers have in BiGG, VMH, KEGG or MetaCyc, so a group may be only a fragment of its pathway.

1. TNT nitroreductase 4 Hydroxylamino 2 6 dinitrotoluene
   H+ + 2 NADPH + 2 4 6 Trinitrotoluene -> 4 Hydroxylamino 2 6 dinitrotoluene + H2O + 2 NADP+  (cytosol)
   Genes: k141_10_10

2. 2 4 6 dinitrotoluene meisenheimer dihydrideTNT derived hydroxylamines condensation
   4 Hydroxylamino 2 6 dinitrotoluene + 2 4 6 trinitrotoluene Meisenheimer dihydride complex -> N N bis 3 5 dinitrotolyl amine + H2O + Nitrite  (cytosol)
   Genes: none (spontaneous)

3. N N bis 3 5 dinitrotolyl  amine extrusion pump
   N N bis 3 5 dinitrotolyl amine [cytosol] + H+ [periplasm] -> N N bis 3 5 dinitrotolyl amine [extracellular space] + H+ [cytosol]

4. TNT nitroreductase 4 Hydroxylamino 2 6 dinitrotoluene
   H+ + 2 NADH + 2 4 6 Trinitrotoluene -> 4 Hydroxylamino 2 6 dinitrotoluene + H2O + 2 NAD+  (cytosol)
   Genes: k141_10_10

5. TNT nitroreductase 2 Hydroxylamino 4 6 dinitrotoluene
   H+ + 2 NADPH + 2 4 6 Trinitrotoluene -> 2 Hydroxylamino 4 6 dinitrotoluene + H2O + 2 NADP+  (cytosol)
   Genes: k141_10_10

6. 2 4 6 dinitrotoluene meisenheimer dihydrideTNT derived hydroxylamines condensation
   2 Hydroxylamino 4 6 dinitrotoluene + 2 4 6 trinitrotoluene Meisenheimer dihydride complex -> N 2 methyl 3 5 dinitrophenyl 4 methyl 3 5 dinitroaniline + H2O + Nitrite  (cytosol)
   Genes: none (spontaneous)

7. N  2 methyl 3 5 dinitrophenyl  4 methyl 3 5 dinitroaniline extrusion pump
   N 2 methyl 3 5 dinitrophenyl 4 methyl 3 5 dinitroaniline [cytosol] + H+ [periplasm] -> N 2 methyl 3 5 dinitrophenyl 4 methyl 3 5 dinitroaniline [extracellular space] + H+ [cytosol]

8. TNT nitroreductase 2 Hydroxylamino 4 6 dinitrotoluene
   H+ + 2 NADH + 2 4 6 Trinitrotoluene -> 2 Hydroxylamino 4 6 dinitrotoluene + H2O + 2 NAD+  (cytosol)
   Genes: k141_10_10

9. TNT nitroreductase Meisenheimer monohydride complex forming
   H+ + NADPH + 2 2 4 6 Trinitrotoluene -> NADP+ + 2 2 4 6 Trinitrotoluene Meisenheimer monohydride complex  (cytosol)

10. TNT nitroreductase Meisenheimer dihydride complex forming
   H+ + NADPH + 2 2 4 6 Trinitrotoluene Meisenheimer monohydride complex -> NADP+ + 2 2 4 6 trinitrotoluene Meisenheimer dihydride complex  (cytosol)